One subsystem of AGORA 1.03 Brevibacterium casei S18, a genome-scale metabolic model of Brevibacterium casei S18: 5 reactions and 7 genes.

1. beta-fructofuranosidase, EC 3.2.1.26
   Water + Sucrose 6-phosphate -> D-Fructose + D-Glucose 6-phosphate  (cytosol)

2. alpha,alpha-trehalose-phosphate synthase (UDP-forming), EC 2.4.1.15
   D-Glucose 6-phosphate + UDPglucose -> proton + alpha,alpha-Trehalose 6-phosphate + UDP  (cytosol)
   Genes: g.25726.CDS.2330 or g.25726.CDS.129

3. trehalose-phosphatase, EC 3.1.3.12
   Water + alpha,alpha-Trehalose 6-phosphate -> hydrogenphosphate + Trehalose  (cytosol)
   Genes: g.25726.CDS.1087 or g.25726.CDS.483

4. 3 phospho D glyceroyl phosphate alpha D glucose 1 phosphate 6 phosphotransferase
   3-Phospho-D-glyceroyl phosphate + D-Glucose 1-phosphate <-> 3-Phospho-D-glycerate + Alpha-D-Glucose 1,6-bisphosphate  (cytosol)
   Genes: g.25726.CDS.2992

5. Alpha-Glucosidase, EC 3.2.1.20
   Water + Maltose -> 2 D-glucose  (cytosol)
   Genes: g.25726.CDS.2363 or g.25726.CDS.2149

Genes: g.25726.CDS.2992, g.25726.CDS.2363, g.25726.CDS.2149, g.25726.CDS.1087, g.25726.CDS.483, g.25726.CDS.2330, g.25726.CDS.129

Subsystem: Starch and sucrose metabolism